Cardiolipin Biosynthesis CL(a-13:0/i-19:0/i-16:0/i-12:0)[rac] (SMP0468136)

Organism: Homo sapiens
Category: Metabolite Pathway / Metabolic

Description:
Cardiolipin (CL) is an important component of the inner mitochondrial membrane where it constitutes about 20% of the total lipid composition. It is essential for the optimal function of numerous enzymes that are involved in mitochondrial energy metabolism (Wikipedia). Cardiolipin biosynthesis occurs mainly in the mitochondria, but there also exists an alternative synthesis route for CDP-diacylglycerol that takes place in the endoplasmic reticulum. This second route may supplement this pathway. All membrane-localized enzymes are coloured dark green in the image. First, dihydroxyacetone phosphate (or glycerone phosphate) from glycolysis is used by the cytosolic enzyme glycerol-3-phosphate dehydrogenase [NAD(+)] to synthesize sn-glycerol 3-phosphate. Second, the mitochondrial outer membrane enzyme glycerol-3-phosphate acyltransferase esterifies an acyl-group to the sn-1 position of sn-glycerol 3-phosphate to form 1-acyl-sn-glycerol 3-phosphate (lysophosphatidic acid or LPA). Third, the enzyme 1-acyl-sn-glycerol-3-phosphate acyltransferase converts LPA into phosphatidic acid (PA or 1,2-diacyl-sn-glycerol 3-phosphate) by esterifying an acyl-group to the sn-2 position of the glycerol backbone. PA is then transferred to the inner mitochondrial membrane to continue cardiolipin synthesis. Fourth, magnesium-dependent phosphatidate cytidylyltransferase catalyzes the conversion of PA into CDP-diacylglycerol. Fifth, CDP-diacylglycerol--glycerol-3-phosphate 3-phosphatidyltransferase synthesizes phosphatidylglycerophosphate (PGP). Sixth, phosphatidylglycerophosphatase and protein-tyrosine phosphatase dephosphorylates PGP to form phosphatidylglycerol (PG). Last, cardiolipin synthase catalyzes the synthesis of cardiolipin by transferring a phosphatidyl group from a second CDP-diacylglycerol to PG. It requires a divalent metal cation cofactor.

References:
PMID 16678169, PMID 21173190, PMID 22409430, PMID 16460752, PMID 24549054, PMID 7772607, PMID 14702039, PMID 17974005